Gut microbiome atlas model msp_0601c: Lysine biosynthesis
Organism: Anaerofustis stercorihominis (metagenomic species pangenome msp_0601c)
13 reactions.
The model file names no subsystems; reactions are grouped by the subsystem or pathway that their identifiers have in BiGG, VMH, KEGG or MetaCyc, so a group may be only a fragment of its pathway.

- H2O + N-acetyl-LL-2,6-diaminopimelate → Acetate + LL-2,6-Diaminopimelate in the cytosol. N6-Acetyl-LL-2,6-diaminoheptanedioate amidohydrolase (EC 3.5.1.47), no gene assigned.
- H2O + N-Succinyl-L-2,6-diaminopimelate ⇌ Succinate + LL-2,6-Diaminopimelate in the cytosol. N-Succinyl-LL-2,6-diaminoheptanedioate amidohydrolase (EC 3.5.1.18), no gene assigned.
- LL-2,6-Diaminopimelate ⇌ meso-2,6-Diaminopimelate in the cytosol. LL-2,6-Diaminoheptanedioate 2-epimerase (EC 5.1.1.7), no gene assigned.
- H+ + meso-2,6-Diaminopimelate → CO2 + L-Lysine in the cytosol. meso-2,6-Diaminoheptanedioate carboxy-lyase (EC 4.1.1.20), no gene assigned.
- ATP + meso-2,6-Diaminopimelate + UDP-N-acetylmuramoyl-L-alanyl-D-glutamate → ADP + Phosphate + H+ + UDP-N-acetylmuramoyl-L-alanyl-D-gamma-glutamyl-meso-2-6-diaminopimelate in the cytosol. UDP-N-acetylmuramoyl-L-alanyl-D-glutamate:meso-2,6- (EC 6.3.2.13), no gene assigned.
- ATP + Ala-Ala + UDP-N-acetylmuramoyl-L-alanyl-D-gamma-glutamyl-meso-2-6-diaminopimelate → ADP + Phosphate + H+ + UDP-N-acetylmuramoyl-L-alanyl-D-glutamyl-6-carboxy-L-lysyl-D-alanyl- D-alanine in the cytosol. UDP-N-acetylmuramoyl-L-alanyl-D-glutamyl-meso-2,6- (EC 6.3.2.10, 6.3.2.15), no gene assigned.
- 2-Oxoglutarate + LL-2,6-Diaminopimelate → H2O + L-Glutamate + H+ + tetrahydrodipicolinate in the cytosol. LL-2,6-diaminoheptanedioate:2-oxoglutarate aminotransferase (EC 2.6.1.83), no gene assigned.
- 2-Oxoglutarate + N-acetyl-LL-2,6-diaminopimelate ⇌ L-Glutamate + L-2-Acetamido-6-oxopimelate in the cytosol. Acetyl-L,L-diaminopimelate aminotransferase (EC 2.6.1.-), no gene assigned.
- 2-Oxoglutarate + N-Succinyl-L-2,6-diaminopimelate ⇌ L-Glutamate + N-Succinyl-L-2-amino-6-oxopimelate in the cytosol. N-Succinyl-L-2,6-diaminoheptanedioate:2-ocoglytarate (EC 2.6.1.17), no gene assigned.
- CoA + N-Succinyl-L-2-amino-6-oxopimelate → H2O + Succinyl-CoA + tetrahydrodipicolinate in the cytosol. Succinyl-CoA:2,3,4,5-tetrahydropyridine-2,6-dicarboxylate (EC 2.3.1.117), no gene assigned.
- NAD + tetrahydrodipicolinate ⇌ NADH + H+ + Dihydrodipicolinate in the cytosol. 2,3,4,5-Tetrahydrodipicolinate:NAD+ oxidoreductase (EC 1.3.1.26), no gene assigned.
- NADP + tetrahydrodipicolinate ⇌ NADPH + H+ + Dihydrodipicolinate in the cytosol. 2,3,4,5-Tetrahydrodipicolinate:NADP+ oxidoreductase (EC 1.3.1.26), no gene assigned.
- H2O + Acetyl-CoA + tetrahydrodipicolinate ⇌ CoA + L-2-Acetamido-6-oxopimelate in the cytosol. Acetyl-CoA:L-2,3,4,5-tetrahydrodipicolinate N2-acetyltransferase (EC 2.3.1.89), no gene assigned.